pair6_20-280REF (csiro/PLUM): PHAs Metabolism
Organism: Pseudomonas aeruginosa PAO1
9 reactions.
The model file names no subsystems; reactions are grouped by the subsystem or pathway that their identifiers have in BiGG, VMH, KEGG or MetaCyc, so a group may be only a fragment of its pathway.

1. 3R  3 Hydroxyacyl CoANADP oxidoreductase
   3 Oxononanoyl CoA + H+ + NADPH => 3 Hydroxynonanoyl CoA + NADP+  (cytosol)

2. Poly 3 hydroxyalkanoate depolymerase  C120
   C120 Medium chain length Polyhydroxyalkanoate + H2O => Pre existent Polyhydroxyalkanoate granule + 3 Hydroxydodecanoic acid + H+  (cytosol)

3. R 3 Hydroxyacid Acyl CoA Synthetase  C120
   3 Hydroxydodecanoic acid + ATP + CoA => (R)-3-Hydroxydodecanoyl-CoA + AMP C10H12N5O7P + Diphosphate  (cytosol)

4. R  Hydroxyacyl CoANADP oxidoreductase
   3 Oxophenyloctanoyl CoA + H+ + NADPH => 3 Hydroxyphenyloctanoyl CoA + NADP+  (cytosol)

5. Poly 3 hydroxyalkanoate depolymerase  Acetylthio C60
   C60 Medium chain length acetylthio Polyhydroxyalkanoate + H2O => 3 Hydroxy 6acetylthiohexanoic acid + Pre existent Polyhydroxyalkanoate granule + H+  (cytosol)

6. R 3 Hydroxyacid Acyl CoA Synthetase  Phenyl C80
   3 Hydroxy 8 phenyloctanoic acid + ATP + CoA => 3 Hydroxyphenyloctanoyl CoA + AMP C10H12N5O7P + Diphosphate  (cytosol)

7. R hydroxy acyl CoA thioesterase  C160
   3 Hydroxyhexadecanoyl CoA + H2O => 3 Hydroxyhexadecanoic acid + CoA + H+  (cytosol)

8. 3 hydroxyacyl Coa dehydratase   3R  3 hydroxyphenyldecanoyl CoA
   3 Hydroxyphenyldecanoyl CoA => Phenyl deca 2 enoyl CoA + H2O  (cytosol)

9. 3R  3 Hydroxyacyl CoANADP oxidoreductase
   3 oxoheptanoyl CoA + H+ + NADPH => 3 Hydroxyheptanoyl CoA + NADP+  (cytosol)